# Biosynthesis of nucleotide sugars - Sporomusa carbonis
KEGG pathway scao01250
Organism: Sporomusa carbonis (Prokaryotes > Bacteria > other Bacillota > Sporomusa)
Derived from the reference map by orthology, which does not show that the pathway is active here.
Class: Pathway map

UDP-MurNAc biosynthesis, Fru-6P => UDP-MurNAc (module M00995, complete in this genome):
(1) D-Fructose 6-phosphate => D-Glucosamine 6-phosphate. L-Glutamine + D-Fructose 6-phosphate <=> L-Glutamate + D-Glucosamine 6-phosphate (R00768, EC 2.6.1.16). Catalysed by glutamine---fructose-6-phosphate transaminase (isomerizing): glmS_1 (SCACP_04810).
(2) D-Glucosamine 6-phosphate => alpha-D-Glucosamine 1-phosphate. alpha-D-Glucosamine 1-phosphate <=> D-Glucosamine 6-phosphate (R02060, EC 5.4.2.10). Catalysed by phosphoglucosamine mutase: glmM (SCACP_04800).
(3) alpha-D-Glucosamine 1-phosphate => N-Acetyl-alpha-D-glucosamine 1-phosphate. Acetyl-CoA + alpha-D-Glucosamine 1-phosphate <=> CoA + N-Acetyl-alpha-D-glucosamine 1-phosphate (R05332, EC 2.3.1.157). Catalysed by bifunctional UDP-N-acetylglucosamine pyrophosphorylase / glucosamine-1-phosphate N-acetyltransferase: glmU (SCACP_02580).
(4) N-Acetyl-alpha-D-glucosamine 1-phosphate => UDP-N-acetyl-alpha-D-glucosamine. UTP + N-Acetyl-alpha-D-glucosamine 1-phosphate <=> Diphosphate + UDP-N-acetyl-alpha-D-glucosamine (R00416, EC 2.7.7.23). Catalysed by bifunctional UDP-N-acetylglucosamine pyrophosphorylase / glucosamine-1-phosphate N-acetyltransferase: glmU.
(5) UDP-N-acetyl-alpha-D-glucosamine => UDP-N-acetyl-3-(1-carboxyvinyl)-D-glucosamine. Phosphoenolpyruvate + UDP-N-acetyl-alpha-D-glucosamine <=> UDP-N-acetyl-3-(1-carboxyvinyl)-D-glucosamine + Orthophosphate (R00660, EC 2.5.1.7). Catalysed by UDP-N-acetylglucosamine 1-carboxyvinyltransferase: murA1 (SCACP_15250), murAA (SCACP_32980).
(6) UDP-N-acetyl-3-(1-carboxyvinyl)-D-glucosamine => UDP-N-acetylmuramate. UDP-N-acetylmuramate + NAD+ <=> UDP-N-acetyl-3-(1-carboxyvinyl)-D-glucosamine + NADH + H+ (R03191, EC 1.3.1.98). Catalysed by UDP-N-acetylmuramate dehydrogenase: murB (SCACP_22760). Alternatively: UDP-N-acetylmuramate + NADP+ <=> UDP-N-acetyl-3-(1-carboxyvinyl)-D-glucosamine + NADPH + H+ (R03192, EC 1.3.1.98). Catalysed by UDP-N-acetylmuramate dehydrogenase: murB.

CMP-KDO biosynthesis, ribulose-5P => CMP-KDO (module M00063, complete in this genome):
(1) D-Ribulose 5-phosphate => D-Arabinose 5-phosphate. D-Arabinose 5-phosphate <=> D-Ribulose 5-phosphate (R01530, EC 5.3.1.13). Catalysed by arabinose-5-phosphate isomerase: kdsD (SCACP_32420).
(2) D-Arabinose 5-phosphate => 3-Deoxy-D-manno-octulosonate 8-phosphate. 3-Deoxy-D-manno-octulosonate 8-phosphate + Orthophosphate <=> Phosphoenolpyruvate + D-Arabinose 5-phosphate + H2O (R03254, EC 2.5.1.55). Catalysed by 2-dehydro-3-deoxyphosphooctonate aldolase (KDO 8-P synthase): kdsA (SCACP_32430).
(3) 3-Deoxy-D-manno-octulosonate 8-phosphate => 3-Deoxy-D-manno-octulosonate. 3-Deoxy-D-manno-octulosonate 8-phosphate + H2O <=> 3-Deoxy-D-manno-octulosonate + Orthophosphate (R03350, EC 3.1.3.45). Catalysed by 3-deoxy-D-manno-octulosonate 8-phosphate phosphatase (KDO 8-P phosphatase): kdsC (SCACP_32410).
(4) 3-Deoxy-D-manno-octulosonate => CMP-3-deoxy-D-manno-octulosonate. CTP + 3-Deoxy-D-manno-octulosonate <=> Diphosphate + CMP-3-deoxy-D-manno-octulosonate (R03351, EC 2.7.7.38). Catalysed by 3-deoxy-manno-octulosonate cytidylyltransferase (CMP-KDO synthetase): kdsB_3 (SCACP_32440).

dTDP-L-Rha biosynthesis, Glc-1P => dTDP-L-Rha (module M00793, complete in this genome):
(1) D-Glucose 1-phosphate => dTDP-glucose. dTTP + D-Glucose 1-phosphate <=> Diphosphate + dTDP-glucose (R02328, EC 2.7.7.24). Catalysed by glucose-1-phosphate thymidylyltransferase: rmlA_1 (SCACP_11830).
(2) dTDP-glucose => dTDP-4-oxo-6-deoxy-D-glucose. dTDP-glucose <=> dTDP-4-oxo-6-deoxy-D-glucose + H2O (R06513, EC 4.2.1.46). Catalysed by dTDP-glucose 4,6-dehydratase: rffG (SCACP_11820).
(3) dTDP-4-oxo-6-deoxy-D-glucose <=> dTDP-4-dehydro-beta-L-rhamnose (R06514, EC 5.1.3.13). Catalysed by dTDP-4-dehydrorhamnose 3,5-epimerase: rfbC (SCACP_11840).
(4) dTDP-4-dehydro-beta-L-rhamnose => dTDP-L-rhamnose. dTDP-L-rhamnose + NADP+ <=> dTDP-4-dehydro-beta-L-rhamnose + NADPH + H+ (R02777, EC 1.1.1.133). Catalysed by dTDP-4-dehydrorhamnose reductase: rmlD (SCACP_11850).

UDP-Glc biosynthesis, Glc => UDP-Glc (module M00549, complete in this genome):
(1) alpha-D-Glucose => alpha-D-Glucose 6-phosphate. ATP + alpha-D-Glucose <=> ADP + alpha-D-Glucose 6-phosphate (R01786, EC 2.7.1.1). Catalysed by hexokinase: SCACP_28740.
(2) alpha-D-Glucose 6-phosphate => D-Glucose 1-phosphate. D-Glucose 1-phosphate <=> alpha-D-Glucose 6-phosphate (R00959, EC 5.4.2.2). Catalysed by phosphoglucomutase: pgm (SCACP_33970); phosphomannomutase / phosphoglucomutase: algC_2 (SCACP_37700).
(3) D-Glucose 1-phosphate => UDP-glucose. UTP + D-Glucose 1-phosphate <=> Diphosphate + UDP-glucose (R00289, EC 2.7.7.9). Catalysed by UTP--glucose-1-phosphate uridylyltransferase: gtaB (SCACP_31800).

GDP-Man biosynthesis, Man => GDP-Man (module M01015, complete in this genome):
(1) D-Mannose => D-Mannose 6-phosphate. ATP + D-Mannose <=> ADP + D-Mannose 6-phosphate (R01326, EC 2.7.1.1). Catalysed by hexokinase: SCACP_28740.
(2) D-Mannose 6-phosphate <=> D-Mannose 1-phosphate (R01818, EC 5.4.2.8). Catalysed by phosphomannomutase: algC_1 (SCACP_31810); phosphomannomutase / phosphoglucomutase: algC_2.
(3) D-Mannose 1-phosphate => GDP-mannose. GTP + D-Mannose 1-phosphate <=> Diphosphate + GDP-mannose (R00885, EC 2.7.7.13). Catalysed by mannose-1-phosphate guanylyltransferase / mannose-6-phosphate isomerase: algA (SCACP_31820).

UDP-Gal biosynthesis, Gal => UDP-Gal (module M00554, complete in this genome):
(1) alpha-D-Galactose => alpha-D-Galactose 1-phosphate. ATP + alpha-D-Galactose <=> ADP + alpha-D-Galactose 1-phosphate (R01092, EC 2.7.1.6). Catalysed by galactokinase: galK (SCACP_12200).
(2) alpha-D-Galactose 1-phosphate => UDP-alpha-D-galactose. UDP-glucose + alpha-D-Galactose 1-phosphate <=> D-Glucose 1-phosphate + UDP-alpha-D-galactose (R00955, EC 2.7.7.12). Catalysed by UDPglucose--hexose-1-phosphate uridylyltransferase: galT (SCACP_12190).

GDP-L-Fuc biosynthesis, GDP-Man => GDP-L-Fuc (module M01016, complete in this genome):
(1) GDP-mannose => GDP-4-dehydro-6-deoxy-D-mannose. GDP-mannose <=> GDP-4-dehydro-6-deoxy-D-mannose + H2O (R00888, EC 4.2.1.47). Catalysed by GDPmannose 4,6-dehydratase: gmd (SCACP_32100).
(2) GDP-4-dehydro-6-deoxy-D-mannose => GDP-L-fucose. GDP-L-fucose + NADP+ <=> GDP-4-dehydro-6-deoxy-D-mannose + NADPH + H+ (R05692, EC 1.1.1.271). Catalysed by GDP-L-fucose synthase: fcl (SCACP_32090).

Further reactions:
UDP-N-acetyl-alpha-D-glucosamine => UDP-2-acetamido-2,6-dideoxy-beta-L-arabino-hexos-4-ulose. UDP-N-acetyl-alpha-D-glucosamine <=> UDP-2-acetamido-2,6-dideoxy-beta-L-arabino-hexos-4-ulose + H2O (R09697, EC 4.2.1.115). Catalysed by UDP-N-acetylglucosamine 4,6-dehydratase: pseB (SCACP_31450).
D-glycero-beta-D-manno-Heptose 7-phosphate => D-glycero-beta-D-manno-Heptose 1,7-bisphosphate. ATP + D-glycero-beta-D-manno-Heptose 7-phosphate <=> ADP + D-glycero-beta-D-manno-Heptose 1,7-bisphosphate (R05646, EC 2.7.1.167). Catalysed by D-glycero-beta-D-manno-heptose-7-phosphate kinase: hldE (SCACP_32290).
D-glycero-beta-D-manno-Heptose 1-phosphate => ADP-D-glycero-beta-D-manno-heptose. ATP + D-glycero-beta-D-manno-Heptose 1-phosphate <=> Diphosphate + ADP-D-glycero-beta-D-manno-heptose (R05644, EC 2.7.7.70). Catalysed by D-glycero-beta-D-manno-heptose 1-phosphate adenylyltransferase: SCACP_32280.
D-Fructose 6-phosphate <=> D-Mannose 6-phosphate. D-Mannose 6-phosphate <=> D-Fructose 6-phosphate (R00772, EC 5.3.1.8). Catalysed by mannose-1-phosphate guanylyltransferase / mannose-6-phosphate isomerase: algA.
UDP-N-acetyl-alpha-D-glucosamine <=> UDP-N-acetyl-D-mannosamine (R00420, EC 5.1.3.14). Catalysed by UDP-N-acetylglucosamine 2-epimerase (non-hydrolysing): mnaA (SCACP_33090).
UDP-glucose <=> UDP-alpha-D-galactose (R00291, EC 5.1.3.2). Catalysed by UDP-glucose 4-epimerase: galE_2 (SCACP_12220), SCACP_14770.
D-Glucose 1-phosphate => ADP-glucose. ATP + D-Glucose 1-phosphate <=> Diphosphate + ADP-glucose (R00948, EC 2.7.7.27). Catalysed by glucose-1-phosphate adenylyltransferase: glgC_1 (SCACP_01540), glgC_2 (SCACP_01560), glgD (SCACP_01570).
alpha-D-Glucose 6-phosphate <=> D-Fructose 6-phosphate (R13199, EC 5.3.1.9). Catalysed by glucose-6-phosphate isomerase: pgi (SCACP_31790).
D-Fructose => D-Fructose 6-phosphate. ATP + D-Fructose <=> ADP + D-Fructose 6-phosphate (R00760, EC 2.7.1.1). Catalysed by hexokinase: SCACP_28740.
D-Glucosamine => D-Glucosamine 6-phosphate. ATP + D-Glucosamine <=> ADP + D-Glucosamine 6-phosphate (R01961, EC 2.7.1.1). Catalysed by hexokinase: SCACP_28740.

Modules complete in this genome:
CMP-KDO biosynthesis, ribulose-5P => CMP-KDO (M00063)
UDP-Glc biosynthesis, Glc => UDP-Glc (M00549)
UDP-Gal biosynthesis, Gal => UDP-Gal (M00554)
dTDP-L-Rha biosynthesis, Glc-1P => dTDP-L-Rha (M00793)
UDP-GlcNAc biosynthesis, prokaryotes, Fru-6P => UDP-GlcNAc (M00909)
UDP-MurNAc biosynthesis, Fru-6P => UDP-MurNAc (M00995)
GDP-L-Fuc biosynthesis, GDP-Man => GDP-L-Fuc (M01016)
GDP-Man biosynthesis, Man => GDP-Man (M01015)
GDP-Man biosynthesis, Fru-6P => GDP-Man (M01000)
